Path2Models BMID000000141309: beta-Alanine metabolism
Organism: Escherichia coli O157:H7 str. Sakai
11 reactions and 19 genes.
The model assigns no subsystems; reactions are grouped by the KEGG pathway of their KEGG reaction, so a group may be only a fragment of its pathway. Arrows are two-way because the pipeline did not curate directions.

- H(+) + 5'-S-methyl-5'-thioadenosine + spermine(4+) <-> spermidine(3+) + S-adenosylmethioninaminium in the intracellular. S-adenosylmethioninamine:spermidine 3-aminopropyltransferase (EC 2.5.1.16, 2.5.1.22), encoded by ECs0125. KEGG R02869.
- H2O + acryloyl-CoA(4-) <-> 3-hydroxypropanoyl-CoA(4-) in the intracellular. 3-Hydroxypropionyl-CoA hydro-lyase (EC 4.2.1.116, 4.2.1.17), encoded by ECs3224 or ECs4774 or MetaCyc_GJFA_382_MONOMER. KEGG R03045.
- 3-oxopropanoate + L-glutamate <-> beta-alanine zwitterion + 2-oxoglutarate in the intracellular. beta-alanine:2-oxoglutarate aminotransferase (EC 2.6.1.19, 2.6.1.55), encoded by ECs1879 or ECs3523 or MetaCyc_GJFA_1855_MONOMER or MetaCyc_GJFA_3487_MONOMER. KEGG R00908.
- H(+) + diphosphate(3-) + AMP + (R)-pantothenate <-> beta-alanine zwitterion + ATP + (R)-pantoate in the intracellular. (R)-Pantoate:beta-alanine ligase (AMP-forming) (EC 6.3.2.1), encoded by ECs0137 or MetaCyc_GJFA_134_MONOMER. KEGG R02473.
- H(+) + L-aspartate(1-) <-> CO(2) + beta-alanine zwitterion in the intracellular. L-aspartate 1-carboxy-lyase (beta-alanine-forming) (EC 4.1.1.11, 4.1.1.15), encoded by ECs2098 or ECs4397 or ECs0135 or MetaCyc_GJFA_132_MONOMER. KEGG R00489.
- 3-oxopropanoate + L-alanine zwitterion <-> beta-alanine zwitterion + pyruvate in the intracellular. L-Alanine:3-oxopropanoate aminotransferase (EC 2.6.1.18), encoded by ECs1879 or ECs3523. KEGG R00907.
- 2 H(+) + H2O + N-carbamoyl-beta-alaninate <-> CO(2) + beta-alanine zwitterion + NH4(+) in the intracellular. N-Carbamoyl-beta-alanine amidohydrolase (EC 3.5.1.6), no gene assigned. KEGG R00905.
- H(+) + uracil + NADPH <-> NADP(+) + 5,6-dihydrouracil in the intracellular. 5,6-Dihydrouracil:NADP+ oxidoreductase (EC 1.3.1.1, 1.3.1.2), encoded by MetaCyc_GJFA_2988_MONOMER. KEGG R00978.
- H2O + 5,6-dihydrouracil <-> H(+) + N-carbamoyl-beta-alaninate in the intracellular. 5,6-Dihydrouracil amidohydrolase (EC 3.5.2.2), encoded by ECs3746 or MetaCyc_GJFA_3713_MONOMER. KEGG R02269.
- H(+) + NADH(2-) + uracil <-> 5,6-dihydrouracil + NAD(+) in the intracellular. 5,6-Dihydrouracil:NAD+ oxidoreductase (EC 1.3.1.1), encoded by MetaCyc_GJFA_2988_MONOMER. KEGG R00977.
- H2O + 4-ammoniobutanal + NAD(+) <-> 2 H(+) + NADH(2-) + 4-aminobutanoate in the intracellular. 4-aminobutanal:NAD+ 1-oxidoreductase (EC 1.2.1.-, 1.2.1.19, 1.2.1.3), encoded by ECs2048 or MetaCyc_GJFA_2020_MONOMER. KEGG R02549.

Genes: ECs3746, MetaCyc_GJFA_3713_MONOMER, ECs2048, MetaCyc_GJFA_2020_MONOMER, ECs0125, ECs3224, ECs4774, MetaCyc_GJFA_382_MONOMER, ECs1879, ECs3523, MetaCyc_GJFA_1855_MONOMER, MetaCyc_GJFA_3487_MONOMER, ECs0137, MetaCyc_GJFA_134_MONOMER, ECs2098, ECs4397, ECs0135, MetaCyc_GJFA_132_MONOMER, MetaCyc_GJFA_2988_MONOMER